# Phospholipid Biosynthesis CL(16:1(9Z)/18:0/18:0/20:0) (PW762061)

Organism: Escherichia coli
Category: Metabolic

## Description
Phospholipids are membrane components in E. coli. The major phospholipids of E. coli are phosphatidylethanolamine, phosphatidylglycerol and cardiolipin. All phospholipids contain sn-glycerol-3-phosphate esterified with fatty acids at the sn-1 and sn-2 positions. The reaction starts from a glycerone phosphate (dihydroxyacetone phosphate) produced in glycolysis. The glycerone phosphate is transformed to a sn-glycerol 3-phosphate (glycerol 3 phosphate) by NADPH driven glycerol-3-phosphate dehydrogenase. Sn-glycerol 3-phosphate is transformed to a 1-acyl-sn-glycerol 3-phosphate(1-oleyl-2-lyso-phosphatidate , 1-palmitoylglycerol 3-phosphate , 1-stearoyl-sn-glycerol 3-phosphate). This can be achieve by a sn-glycerol-3-phosphate 1-0-acyltransferase that interacts either with a long-chain acyl-CoA or with an acyl-[acp]. The 1-acyl-sn-glycerol 3-phosphate is transformed into a 1,2-diacyl-sn-glycerol 3-phosphate through a 1-acylglycerol-3-phosphate O-acyltransferase. This compound is then converted into a CPD-diacylglycerol through a CTP (phosphatidate cytididyltransferase. CPD-diacylglycerol can be transformed either to a L-1-phosphatidylserine or a L-1-phosphatidylglycerol-phosphate through a phosphatidylserine synthase or a phosphatidylglycerophosphate synthase respectively. The L-1-phosphatidylserine transforms into L-1-phosphatidylethanolamine through a phosphatidylserine decarboxylase, o the other hand L-1-phosphatidylglycerol-phosphate gets transformed into a L-1-phosphatidyl-glycerol through a phosphatidylglycerophosphatase. These 2 products combines produce a cardiolipin and a ethanolamine. The L-1 phosphatidyl-glycerol can also interact with cardiolipin synthase resulting in a glycerol and a cardiolipin.

## Proteins
Pyruvate dehydrogenase

## Genes in the diagram
gpsA, plsB, plsC, cdsA, pssA, psd, pgsA, pgpB, pgpA, clsC

## Metabolites
Carbon dioxide; CDP-DG(16:1(9Z)/18:0); Coenzyme A; Cytidine monophosphate; Cytidine triphosphate; DG(16:1(9Z)/18:0/0:0); Dihydroxyacetone phosphate; Ethanolamine; Glycerol 3-phosphate; Hydrogen Ion; L-Serine; LysoPA(16:1(9Z)/0:0); NADP; NADPH; PE(16:1(9Z)/18:0); PG(16:1(9Z)/18:0); PGP(16:1(9Z)/18:0); Phosphate; PS(16:1(9Z)/18:0); Pyrophosphate; Stearoyl-CoA; Water

## References
PMID 26443744